One subsystem of AGORA2 Enterococcus faecium LCT EF90, a genome-scale metabolic model of Enterococcus faecium LCT EF90, version 2.01: 7 reactions and 15 genes.

reaction | equation | compartment | EC | gene rule | PMID
3, 4-Dihydroxyphenylethyleneglycol:NAD+ Oxidoreductase | 3,4-Dihydroxymandelaldehyde + H+ + NADH <-> 3,4-Dihydroxyphenylethyleneglycol + NAD+ | cytosol | 1.1.1.1 | WP_002292500.1 or WP_002293412.1 or W75_RS0104625 or W75_RS13915 | -
3-Hydroxy-L-Tyrosine Carboxy-Lyase | L-dopa + H+ -> CO2 + Dopamine | cytosol | 4.1.1.28 | 1167697.3.585.peg or 1167697.3.651.peg | -
prephenate dehydrogenase | NAD+ + Prephenate -> 3-(4-hydroxyphenyl)pyruvate + CO2 + NADH | cytosol | 1.3.1.12 | 1167697.3.1583_15.peg | -
4-Hydroxyphenylpyruvate:oxygen oxidoreductase (decarboxylating) | 2 3-(4-hydroxyphenyl)pyruvate + O2 -> 2 4-hydroxyphenylacetate + 2 CO2 | cytosol | - | WP_002329771.1 or W75_RS0105535 | -
Tyrosine Transaminase | 2-Oxoglutarate + L-tyrosine <-> 3-(4-hydroxyphenyl)pyruvate + L-glutamate | cytosol | 2.6.1.1, 2.6.1.5, 2.6.1.57, 2.6.1.9 | 1167697.3.116_21.peg or 1167697.3.253_21.peg or 1167697.3.439_21.peg | -
PrephenateNADP+ oxidoreductase(decarboxylating) | NADP+ + Prephenate -> 3-(4-hydroxyphenyl)pyruvate + CO2 + NADPH | cytosol | 1.3.1.13 | WP_016853379.1 or W75_RS0108550 or WP_002335745.1 | -
L-Tyrosine Carboxy-Lyase | H+ + L-tyrosine -> CO2 + Tyramine | cytosol | 4.1.1.25, 4.1.1.28 | 1167697.3.585.peg or 1167697.3.651.peg | -

Genes: WP_002292500.1, WP_002293412.1, W75_RS0104625, W75_RS13915, WP_002329771.1, W75_RS0105535, 1167697.3.585.peg, 1167697.3.651.peg, 1167697.3.1583_15.peg, WP_016853379.1, W75_RS0108550, WP_002335745.1, 1167697.3.116_21.peg, 1167697.3.253_21.peg, 1167697.3.439_21.peg

Subsystem: Tyrosine metabolism